Path2Models BMID000000140694: Biosynthesis of unsaturated fatty acids
Organism: Gemmatimonas aurantiaca (strain T-27 / DSM 14586 / JCM 11422 / NBRC 100505)
12 reactions and 19 genes.
The model assigns no subsystems; reactions are grouped by the KEGG pathway of their KEGG reaction, so a group may be only a fragment of its pathway. Arrows are two-way because the pipeline did not curate directions.

reaction | equation | compartment | EC | gene rule | PMID
Acyl-[acyl-carrier-protein],hydrogen-donor:oxygen oxidoreductase | Oleoyl-[acyl-carrier protein] + 2 H2O + an oxidized electron acceptor ⇌ Octadecanoyl-[acyl-carrier protein] + AH2 + dioxygen | intracellular | 1.14.19.2 | GAU_3746 or GAU_0166 | -
R07765 | H(+) + NADH(2-) + (2E)-Octadecenoyl-[acp] ⇌ Octadecanoyl-[acyl-carrier protein] + NAD(+) | intracellular | 1.3.1.93 | GAU_3591 | -
steroyl-CoA,hydrogen-donor:oxygen oxidoreductase | 2 H(+) + 2 ferrocytochrome b5 + stearoyl-CoA(4-) + dioxygen ⇌ 2 ferricytochrome b5 + 2 H2O + oleoyl-CoA(4-) | intracellular | 1.14.19.1 | GAU_0166 or GAU_3746 or MetaCyc_GI3W_167_MONOMER or MetaCyc_GI3W_3799_MONOMER | -
Oleoyl-CoA hydrolase | H2O + oleoyl-CoA(4-) ⇌ H(+) + CoA + oleate | intracellular | 3.1.2.-, 3.1.2.2, 3.1.2.20 | GAU_1232 or GAU_2112 | -
R07762 | CO(2) + 3-Oxostearoyl-[acp] + holo-[acyl-carrier protein] ⇌ carboxyacetyl-[acyl-carrier protein] + palmitoyl-[acyl-carrier protein] | intracellular | 2.3.1.179, 2.3.1.199, 2.3.1.41 | GAU_1635 or GAU_2591 or GAU_3532 | -
R07763 | H(+) + 3-Oxostearoyl-[acp] + NADPH ⇌ 3-Hydroxyoctadecanoyl-[acp] + NADP(+) | intracellular | 1.1.1.100 | GAU_0289 or GAU_1637 or GAU_1912 or GAU_2097 or GAU_3708 or GAU_3739 | -
R07759 | H(+) + 3-oxooctadecanoyl-CoA(4-) + NADPH ⇌ 3-hydroxyoctadecanoyl-CoA(4-) + NADP(+) | intracellular | 1.1.1.-, 1.1.1.211, 1.1.1.330 | GAU_0289 or GAU_1637 or GAU_1912 or GAU_2097 or GAU_3708 or GAU_3739 | -
R07760 | H2O + trans-2-octadecenoyl-CoA(4-) ⇌ 3-hydroxyoctadecanoyl-CoA(4-) | intracellular | 4.2.1.-, 4.2.1.134, 4.2.1.17, 4.2.1.74 | - | -
R07951 | H2O + (2E,6Z,9Z,12Z,15Z,18Z)-Tetracosahexa-2,6,9,12,15,18-enoyl-CoA ⇌ (6Z,9Z,12Z,15Z,18Z)-3-Hydroxytetracosapenta-6,9,12,15,18-enoyl-CoA | intracellular | 4.2.1.- | GAU_2856 | -
Stearoyl-CoA hydrolase | H2O + stearoyl-CoA(4-) ⇌ H(+) + CoA + stearate | intracellular | 3.1.2.2, 3.1.2.20 | GAU_1232 or GAU_2112 | -
Palmitoyl-CoA hydrolase | H2O + palmitoyl-CoA ⇌ H(+) + palmitate + CoA | intracellular | 3.1.2.2, 3.1.2.22 | GAU_1232 or GAU_2112 or GAU_0783 or GAU_0784 | -
R07935 | H2O + (2E,6Z,9Z,12Z,15Z,18Z,21Z)-Tetracosahepta-2,6,9,12,15,18,21-enoyl- CoA ⇌ (6Z,9Z,12Z,15Z,18Z,21Z)-3-Hydroxytetracosahexa-6,9,12,15,18,21- enoyl-CoA | intracellular | 4.2.1.-, 4.2.1.74 | GAU_2856 | -

Genes: GAU_3746, GAU_0166, GAU_3591, GAU_1635, GAU_2591, GAU_3532, GAU_0289, GAU_1637, GAU_1912, GAU_2097, GAU_3708, GAU_3739, GAU_2856, GAU_1232, GAU_2112, GAU_0783, GAU_0784, MetaCyc_GI3W_167_MONOMER, MetaCyc_GI3W_3799_MONOMER